One subsystem of AGORA2 Streptococcus agalactiae FSL C1 487, a genome-scale metabolic model of Streptococcus agalactiae FSL C1 487, version 2.01: 5 reactions and 9 genes.

1. Acetyl Coenzyme A Acp Transacylase, EC 2.3.1.38
   acyl carrier protein + Acetyl-CoA <-> Acetyl-ACP + CoA  (cytosol)
   Genes: SAG0007_RS116695 and (SAG0007_RS120980 or SAG0007_RS114485)

2. (3S)-3-Hydroxyacyl-CoA:NAD+ oxidoreductase
   (S)-3-Hydroxyacyl-CoA + NAD+ <-> 3-Oxoacyl-CoA + H+ + NADH  (cytosol)
   Genes: SAG0007_RS118320

3. (S)-3-Hydroxybutanoyl-CoA:NADP+ oxidoreductase
   3-Hydroxybutanoyl-CoA + NADP+ <-> Acetoacetyl-CoA + 2 H+ + NADPH  (cytosol)
   Genes: WP_000153120.1 or SAG0007_RS118320

4. Malonyl Coenzyme A-Acp Transacylase, EC 2.3.1.85
   acyl carrier protein + Malonyl-CoA <-> CoA + Malonyl-[acyl-carrier protein]  (cytosol)
   Genes: SAG0007_RS120970 or WP_001044784.1

5. Palmitoyl-CoA:retinol O-acyltransferase
   O2 + Palmitoyl-CoA (n-C16:0CoA) + All-trans-Retinol -> Retinyl Palmitate + CoA + H2O  (cytosol)
   Genes: WP_032455489.1 or SAG0007_RS113060

Subsystem: Fatty acid oxidation